One subsystem of AGORA2 Bacteroides fragilis CL03T00C08, a genome-scale metabolic model of Bacteroides fragilis CL03T00C08, version 2.01: 15 reactions and 19 genes.

- 2-Deoxy-5-hydroxymethylcytidine-5-diphosphate + ATP <=> 2-Deoxy-5-hydroxymethylcytidine-5-triphosphate + ADP in the cytosol. ATP:2-deoxy-5-hydroxymethylcytidine-5-diphosphate phosphotransferase, encoded by WP_008770040.1.
- 2-Deoxy-5-hydroxymethylcytidine-5-diphosphate + ADP <=> 2-Deoxy-5-hydroxymethylcytidine 5-phosphate + ATP in the cytosol. ATP:5-hydroxymethyldeoxycytidylate phosphotransferase, encoded by WP_005789917.1.
- dCMP + H2O + H+ => dUMP + Ammonium in the cytosol. dCMP deaminase irreversible, encoded by HMPREF1066_RS16480.
- dUMP + H2O => Deoxyuridine + phosphate in the cytosol. 5-Nucleotidase (dUMP) (EC 3.1.3.5, 3.1.3.89), encoded by (WP_005784454.1 or HMPREF1066_RS08440 or HMPREF1066_RS18570 or HMPREF1066_RS18565 or HMPREF1066_RS12715) or HMPREF1066_RS17365.
- dCTP + 2 H2O => dUMP + Ammonium + Diphosphate in the cytosol. dCTP aminohydrolase (dUMP-forming), encoded by HMPREF1066_RS13945 or WP_005786257.1.
- (S)-dihydroorotate + NAD+ => H+ + NADH + Orotate in the cytosol. NAD dependent dihydoorotic acid dehydrogenase, encoded by 997878.3.2388_10.peg or 997878.3.2389_11.peg.
- 5,6-dihydrouracil + H2O => N-carbamoyl-beta-alaninate + H+ in the cytosol. Dihydropyrimidinase (5, 6-Dihydrouracil) (EC 3.5.2.2), encoded by HMPREF1066_RS14990.
- 5,6-dihydrothymine + H2O => 3-Ureidoisobutyrate + H+ in the cytosol. Dihydropyrimidinase (Dihydrothymine) (EC 3.5.2.2), encoded by HMPREF1066_RS14990.
- dUTP + H2O => dUMP + H+ + Diphosphate in the cytosol. DUTP Diphosphatase (EC 3.6.1.-, 3.6.1.23, 3.6.1.9), encoded by (HMPREF1066_RS19570 or WP_005784036.1) or (HMPREF1066_RS20535 or WP_005783633.1).
- H2O + UMP => phosphate + Uridine in the cytosol. 5-Nucleotidase (UMP) (EC 3.1.3.5), encoded by WP_005784454.1 or HMPREF1066_RS12715 or HMPREF1066_RS08440 or HMPREF1066_RS18570 or HMPREF1066_RS18565.
- dCMP + H2O => Deoxycytidine + phosphate in the cytosol. 5-Nucleotidase (dCMP) (EC 3.1.3.5, 3.1.3.89), encoded by HMPREF1066_RS18565 or HMPREF1066_RS18570 or HMPREF1066_RS08440 or HMPREF1066_RS12715 or WP_005784454.1.
- Deoxycytidine + H2O + H+ => Deoxyuridine + Ammonium in the cytosol. Deoxycytidine Deaminase (EC 3.5.4.5), encoded by (WP_005786257.1 or HMPREF1066_RS13945) or HMPREF1066_RS06985.
- CMP + H2O => Cytidine + phosphate in the cytosol. 5-Nucleotidase (CMP) (EC 3.1.3.5, 3.1.3.91), encoded by WP_005784454.1 or HMPREF1066_RS18565 or HMPREF1066_RS08440 or HMPREF1066_RS18570 or HMPREF1066_RS12715.
- Cytidine + H2O + H+ => Ammonium + Uridine in the cytosol. Cytidine Deaminase (EC 3.5.4.5), encoded by (HMPREF1066_RS13945 or WP_005786257.1) or HMPREF1066_RS06985.
- dTMP + H2O => phosphate + Thymidine in the cytosol. 5-Nucleotidase (dTMP) (EC 3.1.3.35, 3.1.3.5, 3.1.3.89), encoded by HMPREF1066_RS18570 or HMPREF1066_RS08440 or HMPREF1066_RS18565 or HMPREF1066_RS12715 or WP_005784454.1.

Subsystem: Pyrimidine catabolism